starch biosynthesis in Isoalcanivorax pacificus
Subsystem of Alcanivorax-pacificus (paromita98/RECONSTRUCTION-OF-GENOME-SCALE-METABOLIC-MODEL), a genome-scale metabolic model of Isoalcanivorax pacificus. It holds 9 reactions and 1 gene.

- Glucose-1-phosphate <=> D-glucose-6-phosphate in the cytosol. alpha-D-Glucose 1-phosphate 1,6-phosphomutase (EC 5.4.2.2, 2.7.5.1), no gene assigned.
- D-glucose-6-phosphate <=> D-fructose-6-phosphate in the cytosol. D-glucose-6-phosphate aldose-ketose-isomerase (EC 5.3.1.9), encoded by NZ_CP004387_1_2322326_2320737.
- beta-D-Glucose 6-phosphate <=> D-fructose-6-phosphate in the cytosol. beta-D-Glucose 6-phosphate ketol-isomerase (EC 5.3.1.9), encoded by NZ_CP004387_1_2322326_2320737.
- D-glucose-6-phosphate <=> beta-D-Glucose 6-phosphate in the cytosol. alpha-D-Glucose 6-phosphate ketol-isomerase (EC 5.3.1.9), encoded by NZ_CP004387_1_2322326_2320737.
- Glucose-1-phosphate <=> beta-D-Glucose 6-phosphate in the cytosol. alpha-D-glucose 1,6-phosphomutase (EC 5.4.2.2, 2.7.5.1), no gene assigned.
- Ribose 1-phosphate <=> ribose-5-phosphate in the cytosol. D-Ribose 1,5-phosphomutase (EC 5.4.2.2, 2.7.5.1), no gene assigned.
- alpha-D-Hexose 1-phosphate <=> alpha-D-Hexose 6-phosphate in the cytosol. alpha-D-Hexose 1-phosphate 1,6-phosphomutase (EC 5.4.2.2, 2.7.5.1), no gene assigned.
- Ribose 1-phosphate <=> alpha-D-Ribose 5-phosphate in the cytosol. D-Ribose 1,5-phosphomutase (EC 5.4.2.2, 2.7.5.1), no gene assigned.
- 6-O-phosphonato-alpha-D-glucopyranose <=> 6-O-phosphonato-beta-D-fructofuranose in the cytosol. alpha-D-Glucose 6-phosphate ketol-isomerase (EC 5.3.1.9), encoded by NZ_CP004387_1_2322326_2320737.